PWY-8072 in an organism or community that the file does not name
Subsystem of akk_GCF_018847015.1 (Zhangjyfree/fast-mic-manuscript), a genome-scale metabolic model of an organism or community that the file does not name. It holds 6 reactions and 4 genes.

1. alanine racemase (rxn00283_c0), EC 5.1.1.10, 5.1.1.1
   L-Alanine <=> D-Alanine  (cytosol)
   Genes: NZ_CP072018_1_2009 or NZ_CP072018_1_2187 or NZ_CP072018_1_2347 or NZ_CP072018_1_2443
   KEGG R00401; MetaNetX MNXR95693

2. glutamine racemase (rxn00417_c0), EC 5.1.1.10, 5.1.1.1
   L-Glutamine <=> D-Glutamine  (cytosol)
   Genes: NZ_CP072018_1_2009 or NZ_CP072018_1_2187 or NZ_CP072018_1_2347 or NZ_CP072018_1_2443
   KEGG R00579; MetaNetX MNXR106589

3. serine racemase (rxn00425_c0), EC 5.1.1.10, 5.1.1.1
   L-Serine <=> D-Serine  (cytosol)
   Genes: NZ_CP072018_1_2009 or NZ_CP072018_1_2187 or NZ_CP072018_1_2347 or NZ_CP072018_1_2443
   KEGG R00589; MetaNetX MNXR104348

4. ornithine racemase (rxn00472_c0), EC 5.1.1.10, 5.1.1.1
   Ornithine <=> D-Ornithine  (cytosol)
   Genes: NZ_CP072018_1_2009 or NZ_CP072018_1_2187 or NZ_CP072018_1_2347 or NZ_CP072018_1_2443
   KEGG R00672; MetaNetX MNXR106636

5. 2-Amino-3-mercaptopropionic acid racemase (rxn00652_c0), EC 5.1.1.10, 5.1.1.1
   L-Cysteine <=> D-Cysteine  (cytosol)
   Genes: NZ_CP072018_1_2009 or NZ_CP072018_1_2187 or NZ_CP072018_1_2347 or NZ_CP072018_1_2443
   KEGG R00903; MetaNetX MNXR106740

6. amino-acid racemase (rxn05955_c0), EC 5.1.1.10, 5.1.1.1
   L-Amino acid <=> D-Amino acid  (cytosol)
   Genes: NZ_CP072018_1_2009 or NZ_CP072018_1_2187 or NZ_CP072018_1_2347 or NZ_CP072018_1_2443
   KEGG R01265; MetaNetX MNXR106895

Genes: NZ_CP072018_1_2009, NZ_CP072018_1_2187, NZ_CP072018_1_2347, NZ_CP072018_1_2443